A KEGG organism pathway
Organism: Rhizobium sp. ACO-34A (Prokaryotes > Bacteria > Alphaproteobacteria > Rhizobium)
The steps and any description are KEGG's general ones. This genome's genes are matched to them by orthology.
Only part of this genome's gene assignments is listed here.

## Reactions
- 5-Phospho-alpha-D-ribose 1-diphosphate <=> 1-(5-Phospho-D-ribosyl)-ATP. 1-(5-Phospho-D-ribosyl)-ATP + Diphosphate <=> ATP + 5-Phospho-alpha-D-ribose 1-diphosphate (R01071, EC 2.4.2.17). Catalysed by ATP phosphoribosyltransferase: hisG (ACO34A_05345); ATP phosphoribosyltransferase regulatory subunit: hisZ (ACO34A_05340).
- 5-(5-Phospho-D-ribosylaminoformimino)-1-(5-phosphoribosyl)-imidazole-4-carboxamide <=> N-(5'-Phospho-D-1'-ribulosylformimino)-5-amino-1-(5''-phospho-D-ribosyl)-4-imidazolecarboxamide (R04640, EC 5.3.1.16). Catalysed by phosphoribosylformimino-5-aminoimidazole carboxamide ribotide isomerase: ACO34A_00205.

The pathway described above: Histidine metabolism - Rhizobium sp. ACO-34A
KEGG pathway rhia00340
Class: Metabolism > Amino acid metabolism

## Modules complete in this genome
- Histidine biosynthesis, PRPP => histidine (M00026)
